Citrate cycle (TCA cycle) in Blautia obeum (metagenomic species pangenome msp_0436)
Subsystem of Gut microbiome atlas model msp_0436, a genome-scale metabolic model of Blautia obeum (metagenomic species pangenome msp_0436). It holds 8 reactions.
The model file names no subsystems; reactions are grouped by the subsystem or pathway that their identifiers have in BiGG, VMH, KEGG or MetaCyc, so a group may be only a fragment of its pathway.

1. Oxalosuccinate:NADP+ oxidoreductase (decarboxylating) (rxn00199), EC 1.1.1.42
   H+ + Oxalosuccinate -> CO2 + 2-Oxoglutarate  (cytosol)

2. Pyruvate:carbon-dioxide ligase (ADP-forming) (rxn00250), EC 6.4.1.1
   ATP + Pyruvate + H2CO3 <-> ADP + Phosphate + Oxaloacetate + H+  (cytosol)

3. Citrate oxaloacetate-lyase ((pro-3S)-CH2COO- -> acetyl-CoA) (rxn00256), EC 2.3.3.1, 2.3.3.3, 4.1.3.7
   H2O + Acetyl-CoA + Oxaloacetate -> CoA + H+ + Citrate  (cytosol)

4. citrate hydro-lyase (rxn00974), EC 4.2.1.3, 4.2.1.4
   Citrate <-> H2O + cis-Aconitate  (cytosol)

5. isocitrate hydro-lyase (rxn01388), EC 4.2.1.3
   Isocitrate <-> H2O + cis-Aconitate  (cytosol)

6. (S)-Malate hydro-lyase (rxn00799), EC 4.2.1.2
   L-Malate <-> H2O + Fumarate  (cytosol)

7. Succinate:ubiquinone oxidoreductase (rxn06109), EC 1.3.5.1
   Succinate + Q <-> Fumarate + QH2  (cytosol)

8. Isocitrate:NADP+ oxidoreductase (decarboxylating) (rxn01387), EC 1.1.1.42
   NADPH + H+ + Oxalosuccinate -> NADP + Isocitrate  (cytosol)